Cardiolipin Biosynthesis CL(10:0/24:0/24:0/i-24:0) (SMP0179148)

Organism: Homo sapiens
Category: Metabolite Pathway / Metabolic

Description
Cardiolipin (CL) is an important component of the inner mitochondrial membrane where it constitutes about 20% of the total lipid composition. It is essential for the optimal function of numerous enzymes that are involved in mitochondrial energy metabolism (Wikipedia). Cardiolipin biosynthesis occurs mainly in the mitochondria, but there also exists an alternative synthesis route for CDP-diacylglycerol that takes place in the endoplasmic reticulum. This second route may supplement this pathway. All membrane-localized enzymes are coloured dark green in the image. First, dihydroxyacetone phosphate (or glycerone phosphate) from glycolysis is used by the cytosolic enzyme glycerol-3-phosphate dehydrogenase [NAD(+)] to synthesize sn-glycerol 3-phosphate. Second, the mitochondrial outer membrane enzyme glycerol-3-phosphate acyltransferase esterifies an acyl-group to the sn-1 position of sn-glycerol 3-phosphate to form 1-acyl-sn-glycerol 3-phosphate (lysophosphatidic acid or LPA). Third, the enzyme 1-acyl-sn-glycerol-3-phosphate acyltransferase converts LPA into phosphatidic acid (PA or 1,2-diacyl-sn-glycerol 3-phosphate) by esterifying an acyl-group to the sn-2 position of the glycerol backbone. PA is then transferred to the inner mitochondrial membrane to continue cardiolipin synthesis. Fourth, magnesium-dependent phosphatidate cytidylyltransferase catalyzes the conversion of PA into CDP-diacylglycerol. Fifth, CDP-diacylglycerol--glycerol-3-phosphate 3-phosphatidyltransferase synthesizes phosphatidylglycerophosphate (PGP). Sixth, phosphatidylglycerophosphatase and protein-tyrosine phosphatase dephosphorylates PGP to form phosphatidylglycerol (PG). Last, cardiolipin synthase catalyzes the synthesis of cardiolipin by transferring a phosphatidyl group from a second CDP-diacylglycerol to PG. It requires a divalent metal cation cofactor.

References
PMID 16678169, PMID 21173190, PMID 22409430, PMID 18238778, PMID 16460752, PMID 24549054, PMID 7772607, PMID 14702039, PMID 17974005